AGORA2 Staphylococcus aureus LVP2: Drug metabolism
Organism: Staphylococcus aureus LVP2
7 reactions and 4 genes.

- 5-Aminosalicylic Acid (Mesalamine) [extracellular space] + Acetyl-CoA [cytosol] -> N-Acetyl-5-Aminosalicylic Acid [extracellular space] + CoA [cytosol]. 5-aminosalicylic acid acetylation, encoded by 1278072.4.1169_49.peg.
- O2 [extracellular space] + R788 (Fostamatinib) [extracellular space] -> CO2 [extracellular space] + H+ [cytosol] + phosphate [cytosol] + R406 [extracellular space]. Glycerone Phosphate Phosphohydrolase (Fostamatinib), encoded by 1278072.4.599.peg.
- Chloramphenicol + H+ + NADPH <-> H2O + NADP+ + Nitrosochloramphenicol in the cytosol. Chloramphenicol Microbiota nitroreduction, encoded by 1278072.4.46.peg.
- Clonazepam + 3 H+ + 3 NADPH <-> 7-Aminoclonazepam + 2 H2O + 3 NADP+ in the cytosol. Clonazepam Microbiota nitroreduction, encoded by 1278072.4.46.peg.
- Gemcitabine + H2O + H+ -> 2,2-Difluorodeoxyuridine + Ammonium in the cytosol. Cytidine Deaminase (Gemcitabine), encoded by 1278072.4.1027.peg.
- Acetyl-CoA [cytosol] + Isoniazid [extracellular space] <-> N-Acetylisoniazid [extracellular space] + CoA [cytosol]. 5-aminosalicylic acid acetylation, encoded by 1278072.4.1169_49.peg.
- 3 H+ + 3 NADPH + Nitrazepam, Benzalin, Neozepam <-> 7-Amino Nitrozepam + 2 H2O + 3 NADP+ in the cytosol. Nitrazepam Microbiota nitroreduction, encoded by 1278072.4.46.peg.

Genes: 1278072.4.1169_49.peg, 1278072.4.599.peg, 1278072.4.46.peg, 1278072.4.1027.peg